AGORA2 Streptococcus downei MFe28: Transport, extracellular
Organism: Streptococcus downei MFe28
117 reactions and 88 genes.

- Acetaldehyde [extracellular space] <-> Acetaldehyde [cytosol]. Acetaldehyde Reversible Transport, no gene assigned.
- N-acetyl-D-glucosamine [extracellular space] + Phosphoenolpyruvate [cytosol] -> N-acetyl-D-glucosamine 6-phosphate(2-) [cytosol] + Pyruvate [cytosol]. N-Acetyl-D-glucosamine transport via PEP:Pyr PTS (EC 2.7.1.69), encoded by Streptococcus_downei_MFe28__.RAST.CDS.1878 and unknown genes.
- (R)-Acetoin [extracellular space] <-> (R)-Acetoin [cytosol]. R acetoin diffusion, no gene assigned.
- Acetate [extracellular space] <-> Acetate [cytosol]. acetate transporter, no gene assigned.
- L-alanyl-L-aspartate [extracellular space] + ATP [cytosol] + H2O [cytosol] -> ADP [cytosol] + L-alanyl-L-aspartate [cytosol] + H+ [cytosol] + phosphate [cytosol]. L-alanyl-L-aspartate transport via ABC system, encoded by Streptococcus_downei_MFe28__.RAST.CDS.512 or Streptococcus_downei_MFe28__.RAST.CDS.510 or Streptococcus_downei_MFe28__.RAST.CDS.511 or (Streptococcus_downei_MFe28__.RAST.CDS.508 or Streptococcus_downei_MFe28__.RAST.CDS.1715).
- L-alanyl-L-glutamine [extracellular space] + ATP [cytosol] + H2O [cytosol] -> ADP [cytosol] + L-alanyl-L-glutamine [cytosol] + H+ [cytosol] + phosphate [cytosol]. L-alanyl-L-glutamine transport via ABC system, encoded by Streptococcus_downei_MFe28__.RAST.CDS.512 or Streptococcus_downei_MFe28__.RAST.CDS.510 or Streptococcus_downei_MFe28__.RAST.CDS.511 or (Streptococcus_downei_MFe28__.RAST.CDS.1715 or Streptococcus_downei_MFe28__.RAST.CDS.508).
- L-alanyl-L-glutamate [extracellular space] + ATP [cytosol] + H2O [cytosol] -> ADP [cytosol] + L-alanyl-L-glutamate [cytosol] + H+ [cytosol] + phosphate [cytosol]. L-alanyl-L-glutamate transport via ABC system, encoded by Streptococcus_downei_MFe28__.RAST.CDS.512 or Streptococcus_downei_MFe28__.RAST.CDS.510 or Streptococcus_downei_MFe28__.RAST.CDS.511 or (Streptococcus_downei_MFe28__.RAST.CDS.508 or Streptococcus_downei_MFe28__.RAST.CDS.1715).
- L-alanylglycine [extracellular space] + ATP [cytosol] + H2O [cytosol] -> ADP [cytosol] + L-alanylglycine [cytosol] + H+ [cytosol] + phosphate [cytosol]. L-alanylglycine transport via ABC system, encoded by Streptococcus_downei_MFe28__.RAST.CDS.512 or Streptococcus_downei_MFe28__.RAST.CDS.510 or Streptococcus_downei_MFe28__.RAST.CDS.511 or (Streptococcus_downei_MFe28__.RAST.CDS.1715 or Streptococcus_downei_MFe28__.RAST.CDS.508).
- L-alanyl-L-histidine [extracellular space] + ATP [cytosol] + H2O [cytosol] -> ADP [cytosol] + L-alanyl-L-histidine [cytosol] + H+ [cytosol] + phosphate [cytosol]. L-alanyl-L-histidine transport via ABC system, encoded by Streptococcus_downei_MFe28__.RAST.CDS.512 or Streptococcus_downei_MFe28__.RAST.CDS.510 or Streptococcus_downei_MFe28__.RAST.CDS.511 or (Streptococcus_downei_MFe28__.RAST.CDS.1715 or Streptococcus_downei_MFe28__.RAST.CDS.508).
- L-alanyl-L-leucine [extracellular space] + ATP [cytosol] + H2O [cytosol] -> ADP [cytosol] + L-alanyl-L-leucine [cytosol] + H+ [cytosol] + phosphate [cytosol]. L-alanyl-L-leucine transport via ABC system, encoded by Streptococcus_downei_MFe28__.RAST.CDS.512 or Streptococcus_downei_MFe28__.RAST.CDS.510 or Streptococcus_downei_MFe28__.RAST.CDS.511 or (Streptococcus_downei_MFe28__.RAST.CDS.1715 or Streptococcus_downei_MFe28__.RAST.CDS.508).
- L-alanyl-L-threonine [extracellular space] + ATP [cytosol] + H2O [cytosol] -> ADP [cytosol] + L-alanyl-L-threonine [cytosol] + H+ [cytosol] + phosphate [cytosol]. L-alanyl-L-threonine transport via ABC system, encoded by Streptococcus_downei_MFe28__.RAST.CDS.512 or Streptococcus_downei_MFe28__.RAST.CDS.510 or Streptococcus_downei_MFe28__.RAST.CDS.511 or (Streptococcus_downei_MFe28__.RAST.CDS.508 or Streptococcus_downei_MFe28__.RAST.CDS.1715).
- L-alanine [extracellular space] + H+ [extracellular space] <-> L-alanine [cytosol] + H+ [cytosol]. L-Alanine Reversible Transport via Proton Symport, no gene assigned.
- Arbutin [extracellular space] + Phosphoenolpyruvate [cytosol] -> Arbutin 6-phosphate [cytosol] + Pyruvate [cytosol]. arbutin transport via PEP:Pyr PTS, encoded by unknown genes and Streptococcus_downei_MFe28__.RAST.CDS.1878.
- L-arabinose [extracellular space] + ATP [cytosol] + H2O [cytosol] -> ADP [cytosol] + L-arabinose [cytosol] + H+ [cytosol] + phosphate [cytosol]. L-arabinose transport via ABC system (EC 3.6.3.17), encoded by Streptococcus_downei_MFe28__.RAST.CDS.1724.
- Arsenobetaine [extracellular space] + ATP [cytosol] + H2O [cytosol] -> ADP [cytosol] + Arsenobetaine [cytosol] + H+ [cytosol] + phosphate [cytosol]. arsenobetaine transport in via ABC system, encoded by Streptococcus_downei_MFe28__.RAST.CDS.592 and Streptococcus_downei_MFe28__.RAST.CDS.591 and Streptococcus_downei_MFe28__.RAST.CDS.592.
- ATP [cytosol] + Biotin [extracellular space] + H2O [cytosol] -> ADP [cytosol] + Biotin [cytosol] + H+ [cytosol] + phosphate [cytosol]. Biotin transport via ABC system, encoded by Streptococcus_downei_MFe28__.RAST.CDS.142.
- Benzamide [extracellular space] + H+ [extracellular space] <-> Benzamide [cytosol] + H+ [cytosol]. Benzamide transport via proton symport, no gene assigned.
- benzoate [cytosol] -> benzoate [extracellular space]. beta-glucuronidase reaction product export Benzoate, no gene assigned.
- calcium(2+) [extracellular space] + H+ [cytosol] -> calcium(2+) [cytosol] + H+ [extracellular space]. Calcium transport via proton antiport, irreversible, no gene assigned.
- ATP [cytosol] + Cadmium [cytosol] + H2O [cytosol] -> ADP [cytosol] + Cadmium [extracellular space] + H+ [cytosol] + phosphate [cytosol]. cadmium transport out via ABC system (EC 3.6.3.3, 3.6.3.46), encoded by Streptococcus_downei_MFe28__.RAST.CDS.353 or Streptococcus_downei_MFe28__.RAST.CDS.1021 or Streptococcus_downei_MFe28__.RAST.CDS.61.
- cellobiose [extracellular space] + Phosphoenolpyruvate [cytosol] -> 6-Phospho-beta-D-glucosyl-(1,4)-D-glucose [cytosol] + Pyruvate [cytosol]. cellobiose transport via PEPPyr PTS, encoded by Streptococcus_downei_MFe28__.RAST.CDS.225 and unknown gene.
- ATP [cytosol] + L-cysteinylglycine [extracellular space] + H2O [cytosol] -> ADP [cytosol] + L-cysteinylglycine [cytosol] + H+ [cytosol] + phosphate [cytosol]. L-cysteinylglycine transport via ABC system, encoded by Streptococcus_downei_MFe28__.RAST.CDS.512 or Streptococcus_downei_MFe28__.RAST.CDS.510 or Streptococcus_downei_MFe28__.RAST.CDS.511 or (Streptococcus_downei_MFe28__.RAST.CDS.508 or Streptococcus_downei_MFe28__.RAST.CDS.1715).
- ATP [cytosol] + Choline [extracellular space] + H2O [cytosol] -> ADP [cytosol] + Choline [cytosol] + H+ [cytosol] + phosphate [cytosol]. choline transport via ABC system, encoded by Streptococcus_downei_MFe28__.RAST.CDS.1250 and Streptococcus_downei_MFe28__.RAST.CDS.1249 and Streptococcus_downei_MFe28__.RAST.CDS.1248 and Streptococcus_downei_MFe28__.RAST.CDS.1251.
- ATP [cytosol] + Choline sulfate [extracellular space] + H2O [cytosol] -> ADP [cytosol] + Choline sulfate [cytosol] + H+ [cytosol] + phosphate [cytosol]. Choline ABC transport, encoded by Streptococcus_downei_MFe28__.RAST.CDS.1251 and Streptococcus_downei_MFe28__.RAST.CDS.1248 and Streptococcus_downei_MFe28__.RAST.CDS.1250 and Streptococcus_downei_MFe28__.RAST.CDS.1249.
- CO2 [extracellular space] <-> CO2 [cytosol]. CO2 Transporter via Diffusion, no gene assigned.
- Co2+ [cytosol] <-> Co2+ [extracellular space]. cobalt transport in/out via permease (no H+), encoded by Streptococcus_downei_MFe28__.RAST.CDS.35.
- ATP [cytosol] + L-Carnitine [extracellular space] + H2O [cytosol] -> ADP [cytosol] + L-Carnitine [cytosol] + H+ [cytosol] + phosphate [cytosol]. L-carnitine transport via ABC system, encoded by Streptococcus_downei_MFe28__.RAST.CDS.1251 and Streptococcus_downei_MFe28__.RAST.CDS.1250 and Streptococcus_downei_MFe28__.RAST.CDS.1249 and Streptococcus_downei_MFe28__.RAST.CDS.1248.
- ATP [cytosol] + crotonobetaine [extracellular space] + H2O [cytosol] -> ADP [cytosol] + crotonobetaine [cytosol] + H+ [cytosol] + phosphate [cytosol]. Crotono-betaine ABC transport, encoded by Streptococcus_downei_MFe28__.RAST.CDS.592 and Streptococcus_downei_MFe28__.RAST.CDS.592 and Streptococcus_downei_MFe28__.RAST.CDS.591.
- ATP [cytosol] + L-cysteine [extracellular space] + H2O [cytosol] -> ADP [cytosol] + L-cysteine [cytosol] + H+ [cytosol] + phosphate [cytosol]. L-cysteine transport via ABC system (EC 3.6.3.21), encoded by Streptococcus_downei_MFe28__.RAST.CDS.721 or Streptococcus_downei_MFe28__.RAST.CDS.869.
- meso-2,6-Diaminoheptanedioate [extracellular space] + ATP [cytosol] + H2O [cytosol] -> meso-2,6-Diaminoheptanedioate [cytosol] + ADP [cytosol] + H+ [cytosol] + phosphate [cytosol]. M-diaminopimelic acid ABC transport, no gene assigned.
- Deoxyguanosine [extracellular space] + H+ [extracellular space] -> Deoxyguanosine [cytosol] + H+ [cytosol]. deoxyguanosine transport in via proton symport, no gene assigned.
- Ethanol [extracellular space] + H+ [extracellular space] <-> Ethanol [cytosol] + H+ [cytosol]. ethanol reversible transport via proton symport, no gene assigned.
- ATP [cytosol] + Fe2+ [extracellular space] + H2O [cytosol] -> ADP [cytosol] + Fe2+ [cytosol] + H+ [cytosol] + phosphate [cytosol]. iron (II) transport via ABC system, encoded by Streptococcus_downei_MFe28__.RAST.CDS.2057.
- ATP [cytosol] + Fe3+ [extracellular space] + H2O [cytosol] -> ADP [cytosol] + Fe3+ [cytosol] + H+ [cytosol] + phosphate [cytosol]. iron (III) transport via ABC system (EC 3.6.3.30), no gene assigned.
- ATP [cytosol] + Ferrichrome [extracellular space] + H2O [cytosol] -> ADP [cytosol] + Ferrichrome [cytosol] + H+ [cytosol] + phosphate [cytosol]. Ferrichrome transport via ABC module, encoded by unknown genes and Streptococcus_downei_MFe28__.RAST.CDS.2185.
- Folate [extracellular space] + H+ [extracellular space] <-> Folate [cytosol] + H+ [cytosol]. Folate Transport via Proton Symport, no gene assigned.
- Formate [extracellular space] <-> Formate [cytosol]. formate transport via diffusion, no gene assigned.
- D-Fructose [extracellular space] + Phosphoenolpyruvate [cytosol] -> D-Fructose 1-phosphate [cytosol] + Pyruvate [cytosol]. D-fructose transport via PEP:Pyr PTS, encoded by Streptococcus_downei_MFe28__.RAST.CDS.1878 and Streptococcus_downei_MFe28__.RAST.CDS.1336 and unknown gene and Streptococcus_downei_MFe28__.RAST.CDS.1336 and Streptococcus_downei_MFe28__.RAST.CDS.1336.
- galactitol [extracellular space] + Phosphoenolpyruvate [cytosol] -> Galactitol 1-phosphate [cytosol] + Pyruvate [cytosol]. Galactitol transport via PEP:Pyr PTS, encoded by unknown genes and Streptococcus_downei_MFe28__.RAST.CDS.1878 and unknown gene.
- ATP [cytosol] + D-Galactose [extracellular space] + H2O [cytosol] -> ADP [cytosol] + D-Galactose [cytosol] + H+ [cytosol] + phosphate [cytosol]. D-galactose transport via ABC system (EC 3.6.3.17), no gene assigned.
- D-Glucosamine [extracellular space] + Phosphoenolpyruvate [cytosol] -> D-Glucosamine 6-phosphate [cytosol] + Pyruvate [cytosol]. D-glucosamine transport via PEP:Pyr PTS, encoded by unknown gene and Streptococcus_downei_MFe28__.RAST.CDS.1878.
- ATP [cytosol] + gamma-butyrobetaine [extracellular space] + H2O [cytosol] -> ADP [cytosol] + gamma-butyrobetaine [cytosol] + H+ [cytosol] + phosphate [cytosol]. gbbtn[c] ABC transport, encoded by Streptococcus_downei_MFe28__.RAST.CDS.591 and Streptococcus_downei_MFe28__.RAST.CDS.592 and Streptococcus_downei_MFe28__.RAST.CDS.592.
- ATP [cytosol] + D-glucose [extracellular space] + H2O [cytosol] -> ADP [cytosol] + D-glucose [cytosol] + H+ [cytosol] + phosphate [cytosol]. D-glucose transport via ABC system (EC 3.6.3.17), encoded by Streptococcus_downei_MFe28__.RAST.CDS.1724.
- D-glucose [extracellular space] + Phosphoenolpyruvate [cytosol] -> D-Glucose 6-phosphate [cytosol] + Pyruvate [cytosol]. D-glucose transport via PEP:Pyr PTS, encoded by (unknown gene and Streptococcus_downei_MFe28__.RAST.CDS.1878 and unknown genes or (Streptococcus_downei_MFe28__.RAST.CDS.145 and Streptococcus_downei_MFe28__.RAST.CDS.145).
- ATP [cytosol] + L-glutamine [extracellular space] + H2O [cytosol] -> ADP [cytosol] + L-glutamine [cytosol] + H+ [cytosol] + phosphate [cytosol]. L-glutamine transport via ABC system (EC 3.6.3.21), encoded by Streptococcus_downei_MFe28__.RAST.CDS.1070 and (Streptococcus_downei_MFe28__.RAST.CDS.1070 or Streptococcus_downei_MFe28__.RAST.CDS.1189 or Streptococcus_downei_MFe28__.RAST.CDS.1190) and (Streptococcus_downei_MFe28__.RAST.CDS.2059 or Streptococcus_downei_MFe28__.RAST.CDS.1069).
- ATP [cytosol] + Glycyl-L-asparagine [extracellular space] + H2O [cytosol] -> ADP [cytosol] + Glycyl-L-asparagine [cytosol] + H+ [cytosol] + phosphate [cytosol]. Glycyl-L-asparagine transport via ABC system, encoded by Streptococcus_downei_MFe28__.RAST.CDS.512 or Streptococcus_downei_MFe28__.RAST.CDS.510 or Streptococcus_downei_MFe28__.RAST.CDS.511 or (Streptococcus_downei_MFe28__.RAST.CDS.1715 or Streptococcus_downei_MFe28__.RAST.CDS.508).
- ATP [cytosol] + Glycyl-L-aspartate [extracellular space] + H2O [cytosol] -> ADP [cytosol] + Glycyl-L-aspartate [cytosol] + H+ [cytosol] + phosphate [cytosol]. Glycyl-L-aspartate transport via ABC system, encoded by Streptococcus_downei_MFe28__.RAST.CDS.512 or Streptococcus_downei_MFe28__.RAST.CDS.510 or Streptococcus_downei_MFe28__.RAST.CDS.511 or (Streptococcus_downei_MFe28__.RAST.CDS.1715 or Streptococcus_downei_MFe28__.RAST.CDS.508).
- ATP [cytosol] + glycine betaine [extracellular space] + H2O [cytosol] -> ADP [cytosol] + glycine betaine [cytosol] + H+ [cytosol] + phosphate [cytosol]. Glycine betaine transport via ABC system, encoded by (Streptococcus_downei_MFe28__.RAST.CDS.592 and Streptococcus_downei_MFe28__.RAST.CDS.591 and Streptococcus_downei_MFe28__.RAST.CDS.592) or Streptococcus_downei_MFe28__.RAST.CDS.1491 or (Streptococcus_downei_MFe28__.RAST.CDS.1493 or Streptococcus_downei_MFe28__.RAST.CDS.1492 or Streptococcus_downei_MFe28__.RAST.CDS.1490) or Streptococcus_downei_MFe28__.RAST.CDS.591.
- Glycerol 3-phosphate [extracellular space] + H+ [extracellular space] <-> Glycerol 3-phosphate [cytosol] + H+ [cytosol]. glycerol-3-phosphate transport in via proton symport, encoded by Streptococcus_downei_MFe28__.RAST.CDS.1985 or Streptococcus_downei_MFe28__.RAST.CDS.1984.
- ATP [cytosol] + Gly-Cys [extracellular space] + H2O [cytosol] -> ADP [cytosol] + Gly-Cys [cytosol] + H+ [cytosol] + phosphate [cytosol]. Gly-Cys ABC transporter, encoded by Streptococcus_downei_MFe28__.RAST.CDS.512 or Streptococcus_downei_MFe28__.RAST.CDS.510 or Streptococcus_downei_MFe28__.RAST.CDS.511 or (Streptococcus_downei_MFe28__.RAST.CDS.508 or Streptococcus_downei_MFe28__.RAST.CDS.1715).
- ATP [cytosol] + Glycyl-L-glutamine [extracellular space] + H2O [cytosol] -> ADP [cytosol] + Glycyl-L-glutamine [cytosol] + H+ [cytosol] + phosphate [cytosol]. Glycyl-L-glutamine transport via ABC system, encoded by Streptococcus_downei_MFe28__.RAST.CDS.512 or Streptococcus_downei_MFe28__.RAST.CDS.510 or Streptococcus_downei_MFe28__.RAST.CDS.511 or (Streptococcus_downei_MFe28__.RAST.CDS.1715 or Streptococcus_downei_MFe28__.RAST.CDS.508).
- ATP [cytosol] + Glycyl-L-glutamate [extracellular space] + H2O [cytosol] -> ADP [cytosol] + Glycyl-L-glutamate [cytosol] + H+ [cytosol] + phosphate [cytosol]. Glycyl-L-glutamate transport via ABC system, encoded by Streptococcus_downei_MFe28__.RAST.CDS.512 or Streptococcus_downei_MFe28__.RAST.CDS.510 or Streptococcus_downei_MFe28__.RAST.CDS.511 or (Streptococcus_downei_MFe28__.RAST.CDS.508 or Streptococcus_downei_MFe28__.RAST.CDS.1715).
- Glycylleucine [extracellular space] + H+ [extracellular space] -> Glycylleucine [cytosol] + H+ [cytosol]. Transport of Glycylleucine by the Apical Pept1 Amino Acid Transporters, encoded by Streptococcus_downei_MFe28__.RAST.CDS.512 or Streptococcus_downei_MFe28__.RAST.CDS.510 or Streptococcus_downei_MFe28__.RAST.CDS.511 or (Streptococcus_downei_MFe28__.RAST.CDS.508 or Streptococcus_downei_MFe28__.RAST.CDS.1715).
- ATP [cytosol] + Glycyl-L-methionine [extracellular space] + H2O [cytosol] -> ADP [cytosol] + Glycyl-L-methionine [cytosol] + H+ [cytosol] + phosphate [cytosol]. Glycyl-L-methionine transport via ABC system, encoded by Streptococcus_downei_MFe28__.RAST.CDS.512 or Streptococcus_downei_MFe28__.RAST.CDS.510 or Streptococcus_downei_MFe28__.RAST.CDS.511 or (Streptococcus_downei_MFe28__.RAST.CDS.508 or Streptococcus_downei_MFe28__.RAST.CDS.1715).
- ATP [cytosol] + Glycylphenylalanine [extracellular space] + H2O [cytosol] -> ADP [cytosol] + Glycylphenylalanine [cytosol] + H+ [cytosol] + phosphate [cytosol]. Glycyl-L-phenylalanine transport via ABC system, encoded by Streptococcus_downei_MFe28__.RAST.CDS.512 or Streptococcus_downei_MFe28__.RAST.CDS.510 or Streptococcus_downei_MFe28__.RAST.CDS.511 or (Streptococcus_downei_MFe28__.RAST.CDS.508 or Streptococcus_downei_MFe28__.RAST.CDS.1715).
- ATP [cytosol] + Glycylproline [extracellular space] + H2O [cytosol] -> ADP [cytosol] + Glycylproline [cytosol] + H+ [cytosol] + phosphate [cytosol]. Glycyl-L-proline transport via ABC system, encoded by Streptococcus_downei_MFe28__.RAST.CDS.512 or Streptococcus_downei_MFe28__.RAST.CDS.510 or Streptococcus_downei_MFe28__.RAST.CDS.511 or (Streptococcus_downei_MFe28__.RAST.CDS.1715 or Streptococcus_downei_MFe28__.RAST.CDS.508).
- ATP [cytosol] + Glycyl-L-tyrosine [extracellular space] + H2O [cytosol] -> ADP [cytosol] + Glycyl-L-tyrosine [cytosol] + H+ [cytosol] + phosphate [cytosol]. Glycyl-L-tyrosine transport via ABC system, encoded by Streptococcus_downei_MFe28__.RAST.CDS.512 or Streptococcus_downei_MFe28__.RAST.CDS.510 or Streptococcus_downei_MFe28__.RAST.CDS.511 or (Streptococcus_downei_MFe28__.RAST.CDS.508 or Streptococcus_downei_MFe28__.RAST.CDS.1715).
- H2O [extracellular space] <-> H2O [cytosol]. H2O Transport via Diffusion, no gene assigned.
- ATP [cytosol] + H2O [cytosol] + Protoheme [extracellular space] -> ADP [cytosol] + H+ [cytosol] + Protoheme [cytosol] + phosphate [cytosol]. Heme transport via ABC system (EC 3.6.3.41), no gene assigned.
- ATP [cytosol] + H2O [cytosol] + Hg2+ [cytosol] -> ADP [cytosol] + H+ [cytosol] + Hg2+ [extracellular space] + phosphate [cytosol]. Mercury (Hg+2) ABC transporter, encoded by Streptococcus_downei_MFe28__.RAST.CDS.353 or Streptococcus_downei_MFe28__.RAST.CDS.1021 or Streptococcus_downei_MFe28__.RAST.CDS.61.
- H+ [extracellular space] + L-histidine [extracellular space] <-> H+ [cytosol] + L-histidine [cytosol]. L-histidine reversible transport via proton symport, no gene assigned.
- ATP [cytosol] + H2O [cytosol] + L-isoleucine [extracellular space] -> ADP [cytosol] + H+ [cytosol] + L-isoleucine [cytosol] + phosphate [cytosol]. L-isoleucine transport via ABC system, encoded by Streptococcus_downei_MFe28__.RAST.CDS.2162 or Streptococcus_downei_MFe28__.RAST.CDS.2164 or Streptococcus_downei_MFe28__.RAST.CDS.2163 or Streptococcus_downei_MFe28__.RAST.CDS.2165.
- H+ [extracellular space] + L-isoleucine [extracellular space] <-> H+ [cytosol] + L-isoleucine [cytosol]. L-isoleucine reversible transport via proton symport, encoded by Streptococcus_downei_MFe28__.RAST.CDS.599.
- ATP [cytosol] + H2O [cytosol] + Chicory inulin [extracellular space] -> ADP [cytosol] + H+ [cytosol] + Chicory inulin [cytosol] + phosphate [cytosol]. Inulin import through ABC transport system, no gene assigned.
- Lactose [extracellular space] + Phosphoenolpyruvate [cytosol] -> Lactose 6-phosphate [cytosol] + Pyruvate [cytosol]. Lactose transport via PEP:Pyr PTS (EC 2.8.3.1), encoded by Streptococcus_downei_MFe28__.RAST.CDS.1176 or Streptococcus_downei_MFe28__.RAST.CDS.1175 or Streptococcus_downei_MFe28__.RAST.CDS.1176.
- ATP [cytosol] + H2O [cytosol] + L-leucine [extracellular space] -> ADP [cytosol] + H+ [cytosol] + L-leucine [cytosol] + phosphate [cytosol]. L-leucine transport via ABC system, encoded by Streptococcus_downei_MFe28__.RAST.CDS.2162 or Streptococcus_downei_MFe28__.RAST.CDS.2164 or Streptococcus_downei_MFe28__.RAST.CDS.2163 or Streptococcus_downei_MFe28__.RAST.CDS.2165 or Streptococcus_downei_MFe28__.RAST.CDS.2166.
- H+ [extracellular space] + L-leucine [extracellular space] <-> H+ [cytosol] + L-leucine [cytosol]. L-leucine reversible transport via proton symport, encoded by Streptococcus_downei_MFe28__.RAST.CDS.599.
- H+ [extracellular space] + L-lactate [extracellular space] <-> H+ [cytosol] + L-lactate [cytosol]. L-Lactate Reversible Transport via Proton Symport, no gene assigned.
- ATP [cytosol] + H2O [cytosol] + Maltohexaose [extracellular space] -> ADP [cytosol] + H+ [cytosol] + Maltohexaose [cytosol] + phosphate [cytosol]. maltohexaose transport via ABC system, encoded by Streptococcus_downei_MFe28__.RAST.CDS.1722 or Streptococcus_downei_MFe28__.RAST.CDS.1723 or Streptococcus_downei_MFe28__.RAST.CDS.1721.
- ATP [cytosol] + H2O [cytosol] + maltotriose [extracellular space] -> ADP [cytosol] + H+ [cytosol] + maltotriose [cytosol] + phosphate [cytosol]. Maltotriose transport via ABC system (EC 3.6.3), encoded by Streptococcus_downei_MFe28__.RAST.CDS.1722 and unknown gene and Streptococcus_downei_MFe28__.RAST.CDS.1721 and Streptococcus_downei_MFe28__.RAST.CDS.1723.
- ATP [cytosol] + H2O [cytosol] + Maltose [extracellular space] -> ADP [cytosol] + H+ [cytosol] + Maltose [cytosol] + phosphate [cytosol]. maltose transport via ABC system (EC 3.6.3.19), encoded by Streptococcus_downei_MFe28__.RAST.CDS.1724 or (Streptococcus_downei_MFe28__.RAST.CDS.1722 and Streptococcus_downei_MFe28__.RAST.CDS.1723 and Streptococcus_downei_MFe28__.RAST.CDS.1721).
- Maltose [extracellular space] + Phosphoenolpyruvate [cytosol] -> Maltose 6-phosphate [cytosol] + Pyruvate [cytosol]. maltose transport via PEP:Pyr PTS, encoded by Streptococcus_downei_MFe28__.RAST.CDS.145 and Streptococcus_downei_MFe28__.RAST.CDS.145 and unknown gene and Streptococcus_downei_MFe28__.RAST.CDS.1878.
- ATP [cytosol] + H2O [cytosol] + D-Mannose [extracellular space] -> ADP [cytosol] + H+ [cytosol] + D-Mannose [cytosol] + phosphate [cytosol]. mannose transport via ABC transporter, no gene assigned.
- D-Mannose [extracellular space] + Phosphoenolpyruvate [cytosol] -> D-Mannose 6-phosphate [cytosol] + Pyruvate [cytosol]. D-mannose transport via PEP:Pyr PTS, encoded by (Streptococcus_downei_MFe28__.RAST.CDS.91 or Streptococcus_downei_MFe28__.RAST.CDS.87) or (unknown gene and (Streptococcus_downei_MFe28__.RAST.CDS.89 or Streptococcus_downei_MFe28__.RAST.CDS.85) and (Streptococcus_downei_MFe28__.RAST.CDS.85 or Streptococcus_downei_MFe28__.RAST.CDS.89) and Streptococcus_downei_MFe28__.RAST.CDS.1878 and (Streptococcus_downei_MFe28__.RAST.CDS.90 or Streptococcus_downei_MFe28__.RAST.CDS.86)).
- ATP [cytosol] + H2O [cytosol] + L-methionyl-L-alanine [extracellular space] -> ADP [cytosol] + H+ [cytosol] + L-methionyl-L-alanine [cytosol] + phosphate [cytosol]. L-methionyl-L-alanine transport via ABC system, encoded by Streptococcus_downei_MFe28__.RAST.CDS.512 or Streptococcus_downei_MFe28__.RAST.CDS.510 or Streptococcus_downei_MFe28__.RAST.CDS.511 or (Streptococcus_downei_MFe28__.RAST.CDS.508 or Streptococcus_downei_MFe28__.RAST.CDS.1715).
- ATP [cytosol] + H2O [cytosol] + D-Methionine [extracellular space] -> ADP [cytosol] + H+ [cytosol] + D-Methionine [cytosol] + phosphate [cytosol]. D-methionine transport via ABC system, encoded by Streptococcus_downei_MFe28__.RAST.CDS.872 and unknown gene and Streptococcus_downei_MFe28__.RAST.CDS.870.
- ATP [cytosol] + H2O [cytosol] + L-Methionine Sulfoxide [extracellular space] -> ADP [cytosol] + H+ [cytosol] + L-Methionine Sulfoxide [cytosol] + phosphate [cytosol]. L-methionine S-oxide transport via ABC system, encoded by Streptococcus_downei_MFe28__.RAST.CDS.872 and unknown gene and Streptococcus_downei_MFe28__.RAST.CDS.870.
- ATP [cytosol] + H2O [cytosol] + L-methionine-R-sulfoxide [extracellular space] -> ADP [cytosol] + H+ [cytosol] + L-methionine-R-sulfoxide [cytosol] + phosphate [cytosol]. L-methionine R-oxide transport via ABC system, encoded by Streptococcus_downei_MFe28__.RAST.CDS.872 and unknown gene and Streptococcus_downei_MFe28__.RAST.CDS.870.
- ATP [cytosol] + H2O [cytosol] + L-methionine [extracellular space] -> ADP [cytosol] + H+ [cytosol] + L-methionine [cytosol] + phosphate [cytosol]. L-methionine transport via ABC system, encoded by unknown gene and Streptococcus_downei_MFe28__.RAST.CDS.870 and Streptococcus_downei_MFe28__.RAST.CDS.872.
- Menaquinone 7 [extracellular space] -> Menaquinone 7 [cytosol]. Menaquinone secretion (menaquinone 7), no gene assigned.
- D-Mannitol [extracellular space] + Phosphoenolpyruvate [cytosol] -> D-Mannitol 1-phosphate [cytosol] + Pyruvate [cytosol]. mannitol transport via PEP:Pyr PTS, encoded by Streptococcus_downei_MFe28__.RAST.CDS.1735 and Streptococcus_downei_MFe28__.RAST.CDS.1737 and unknown gene and Streptococcus_downei_MFe28__.RAST.CDS.1878 and Streptococcus_downei_MFe28__.RAST.CDS.1737.
- ATP [cytosol] + H2O [cytosol] + Mn2+ [extracellular space] -> ADP [cytosol] + H+ [cytosol] + Mn2+ [cytosol] + phosphate [cytosol]. manganese transport via ABC system (EC 3.6.3.35), encoded by (Streptococcus_downei_MFe28__.RAST.CDS.2187 or Streptococcus_downei_MFe28__.RAST.CDS.2186) and Streptococcus_downei_MFe28__.RAST.CDS.2188 and unknown gene and Streptococcus_downei_MFe28__.RAST.CDS.2190.
- H+ [extracellular space] + Mn2+ [extracellular space] -> H+ [cytosol] + Mn2+ [cytosol]. manganese transport in via proton symport, encoded by Streptococcus_downei_MFe28__.RAST.CDS.1207.
- Ammonium [extracellular space] <-> Ammonium [cytosol]. Transport of Ammonium ion (EC 3.2.1.18), no gene assigned.
- NMN [extracellular space] -> NMN [cytosol]. NMN permease, encoded by Streptococcus_downei_MFe28__.RAST.CDS.620 or Streptococcus_downei_MFe28__.RAST.CDS.1356 or Streptococcus_downei_MFe28__.RAST.CDS.1357.
- O2 [extracellular space] -> O2 [cytosol]. O2 transport in via diffusion, no gene assigned.
- ATP [cytosol] + H2O [cytosol] + Lead [cytosol] -> ADP [cytosol] + H+ [cytosol] + Lead [extracellular space] + phosphate [cytosol]. Lead (Pb+2) ABC transporter, encoded by Streptococcus_downei_MFe28__.RAST.CDS.1021 or Streptococcus_downei_MFe28__.RAST.CDS.353 or Streptococcus_downei_MFe28__.RAST.CDS.61.
- H+ [extracellular space] + L-phenylalanine [extracellular space] <-> H+ [cytosol] + L-phenylalanine [cytosol]. L-phenylalanine reversible transport via proton symport, no gene assigned.
- ATP [cytosol] + H2O [cytosol] + phosphate [extracellular space] -> ADP [cytosol] + H+ [cytosol] + 2 phosphate [cytosol]. phosphate transport via ABC system (EC 3.6.3.27), encoded by (Streptococcus_downei_MFe28__.RAST.CDS.1225 or Streptococcus_downei_MFe28__.RAST.CDS.1226) and Streptococcus_downei_MFe28__.RAST.CDS.1224 and Streptococcus_downei_MFe28__.RAST.CDS.1223 and Streptococcus_downei_MFe28__.RAST.CDS.1222.
- ATP [cytosol] + H2O [cytosol] + (R)-Pantothenate [extracellular space] -> ADP [cytosol] + H+ [cytosol] + phosphate [cytosol] + (R)-Pantothenate [cytosol]. Pantothenate transport via ECF transporter, no gene assigned.
- ATP [cytosol] + H2O [cytosol] + L-proline [extracellular space] -> ADP [cytosol] + H+ [cytosol] + phosphate [cytosol] + L-proline [cytosol]. L-proline transport via ABC system, encoded by Streptococcus_downei_MFe28__.RAST.CDS.1491 or (Streptococcus_downei_MFe28__.RAST.CDS.1493 or Streptococcus_downei_MFe28__.RAST.CDS.1492 or Streptococcus_downei_MFe28__.RAST.CDS.1490).
- ATP [cytosol] + H2O [cytosol] + Putrescine [extracellular space] -> ADP [cytosol] + H+ [cytosol] + phosphate [cytosol] + Putrescine [cytosol]. Putrescine-ABC transport (EC 3.6.3.31), encoded by unknown genes and Streptococcus_downei_MFe28__.RAST.CDS.1420 and unknown gene and Streptococcus_downei_MFe28__.RAST.CDS.1418 and Streptococcus_downei_MFe28__.RAST.CDS.1417 and Streptococcus_downei_MFe28__.RAST.CDS.1419.
- ATP [cytosol] + H2O [cytosol] + Ubiquinone-8 [extracellular space] -> ADP [cytosol] + H+ [cytosol] + phosphate [cytosol] + Ubiquinone-8 [cytosol]. Ubiquinone-8 uptake via ABC transporter, no gene assigned.
- H+ [extracellular space] + Riboflavin [extracellular space] <-> H+ [cytosol] + Riboflavin [cytosol]. riboflavin transport in via proton symport reversible, encoded by Streptococcus_downei_MFe28__.RAST.CDS.1987.
- Phosphoenolpyruvate [cytosol] + Salicin [extracellular space] -> Pyruvate [cytosol] + Salicin 6-phosphate [cytosol]. salicin transport via PEP:Pyr PTS, encoded by unknown genes and Streptococcus_downei_MFe28__.RAST.CDS.1878.
- Phosphoenolpyruvate [cytosol] + D-glucitol [extracellular space] -> Pyruvate [cytosol] + D-Sorbitol 6-phosphate [cytosol]. D sorbitol transport via PEPPyr PTS, encoded by unknown genes and Streptococcus_downei_MFe28__.RAST.CDS.1878 and unknown genes.
- H+ [extracellular space] + L-serine [extracellular space] <-> H+ [cytosol] + L-serine [cytosol]. L-serine reversible transport via proton symport, no gene assigned.
- ATP [cytosol] + H2O [cytosol] + Siroheme [extracellular space] -> ADP [cytosol] + H+ [cytosol] + phosphate [cytosol] + Siroheme [cytosol]. Siroheme transport via ABC system, no gene assigned.
- H+ [extracellular space] + sulfate [extracellular space] <-> H+ [cytosol] + sulfate [cytosol]. sulfate transport in via proton symport, no gene assigned.
- ATP [cytosol] + H2O [cytosol] + Spermidine [extracellular space] -> ADP [cytosol] + H+ [cytosol] + phosphate [cytosol] + Spermidine [cytosol]. spermidine transport via ABC system (EC 3.6.3.31), encoded by unknown gene and Streptococcus_downei_MFe28__.RAST.CDS.1418 and Streptococcus_downei_MFe28__.RAST.CDS.1419 and Streptococcus_downei_MFe28__.RAST.CDS.1417 and unknown gene and Streptococcus_downei_MFe28__.RAST.CDS.1420 and unknown gene.
- H+ [extracellular space] + Succinate [extracellular space] <-> H+ [cytosol] + Succinate [cytosol]. succinate transport via proton symport, no gene assigned.
- Phosphoenolpyruvate [cytosol] + Sucrose [extracellular space] -> Pyruvate [cytosol] + Sucrose 6-phosphate [cytosol]. sucrose transport via PEP:Pyr PTS (EC 2.7.1.69), encoded by Streptococcus_downei_MFe28__.RAST.CDS.780 and Streptococcus_downei_MFe28__.RAST.CDS.780 and Streptococcus_downei_MFe28__.RAST.CDS.1878 and unknown gene.
- H+ [cytosol] + Thiamin [extracellular space] <-> H+ [extracellular space] + Thiamin [cytosol]. Thiamine Transport in via Proton Antiport, no gene assigned.
- Phosphoenolpyruvate [cytosol] + Trehalose [extracellular space] -> Pyruvate [cytosol] + alpha,alpha-Trehalose 6-phosphate [cytosol]. trehalose transport via PEP:Pyr PTS (EC 2.7.1.69), encoded by Streptococcus_downei_MFe28__.RAST.CDS.241 and unknown gene and Streptococcus_downei_MFe28__.RAST.CDS.241 and Streptococcus_downei_MFe28__.RAST.CDS.1878.
- H+ [extracellular space] + L-tyrosine [extracellular space] <-> H+ [cytosol] + L-tyrosine [cytosol]. L-tyrosine reversible transport via proton symport, no gene assigned.
- H+ [extracellular space] + uracil [extracellular space] <-> H+ [cytosol] + uracil [cytosol]. uracil transport in via proton symport reversible, encoded by Streptococcus_downei_MFe28__.RAST.CDS.1532.
- ATP [cytosol] + H2O [cytosol] + L-valine [extracellular space] -> ADP [cytosol] + H+ [cytosol] + phosphate [cytosol] + L-valine [cytosol]. L-valine transport via ABC system, encoded by Streptococcus_downei_MFe28__.RAST.CDS.2162 or Streptococcus_downei_MFe28__.RAST.CDS.2164 or Streptococcus_downei_MFe28__.RAST.CDS.2163 or Streptococcus_downei_MFe28__.RAST.CDS.2165.
- H+ [extracellular space] + L-valine [extracellular space] <-> H+ [cytosol] + L-valine [cytosol]. L-valine reversible transport via proton symport, encoded by Streptococcus_downei_MFe28__.RAST.CDS.599.
- ATP [cytosol] + H2O [cytosol] + Zinc [extracellular space] -> ADP [cytosol] + H+ [cytosol] + phosphate [cytosol] + Zinc [cytosol]. zinc transport via ABC system (EC 3.6.3.5), encoded by (Streptococcus_downei_MFe28__.RAST.CDS.636 or Streptococcus_downei_MFe28__.RAST.CDS.500) and Streptococcus_downei_MFe28__.RAST.CDS.501 and unknown gene.
- L-arginine [extracellular space] + Ornithine [cytosol] <-> L-arginine [cytosol] + Ornithine [extracellular space]. Y+Lat2 Utilized Transport, encoded by Streptococcus_downei_MFe28__.RAST.CDS.1382.
- Chloride [extracellular space] <-> Chloride [cytosol]. Major Facilitator(MFS) TCDB:2.A.1.14.6, encoded by Streptococcus_downei_MFe28__.RAST.CDS.1819 or Streptococcus_downei_MFe28__.RAST.CDS.1781.
- ATP [cytosol] + Cu2+ [extracellular space] + H2O [cytosol] -> ADP [cytosol] + Cu2+ [cytosol] + H+ [cytosol] + phosphate [cytosol]. Copper transport via ABC system (EC 3.6.3.4), encoded by Streptococcus_downei_MFe28__.RAST.CDS.61 or Streptococcus_downei_MFe28__.RAST.CDS.353 or Streptococcus_downei_MFe28__.RAST.CDS.1021.
- ATP [cytosol] + Cu2+ [cytosol] + H2O [cytosol] -> ADP [cytosol] + Cu2+ [extracellular space] + H+ [cytosol] + phosphate [cytosol]. Copper export via ATPase (EC 3.6.3, 3.6.3.4), encoded by Streptococcus_downei_MFe28__.RAST.CDS.61 or Streptococcus_downei_MFe28__.RAST.CDS.353 or Streptococcus_downei_MFe28__.RAST.CDS.1021.
- potassium [extracellular space] <-> potassium [cytosol]. potassium transport via uniport reversible (facilitated diffusion), no gene assigned.
- H+ [extracellular space] + potassium [cytosol] -> H+ [cytosol] + potassium [extracellular space]. potassium proton antiporter irreversible, encoded by (Streptococcus_downei_MFe28__.RAST.CDS.2020 or Streptococcus_downei_MFe28__.RAST.CDS.896) or (Streptococcus_downei_MFe28__.RAST.CDS.895 or Streptococcus_downei_MFe28__.RAST.CDS.2019).
- ATP [cytosol] + H2O [cytosol] + magnesium [extracellular space] -> ADP [cytosol] + H+ [cytosol] + magnesium [cytosol] + phosphate [cytosol]. magnesium transport via ABC system (EC 3.6.3.2), no gene assigned.
- magnesium [cytosol] <-> magnesium [extracellular space]. magnesium transport in/out via permease (no H+), encoded by Streptococcus_downei_MFe28__.RAST.CDS.35.